FNEB7-bin-3_model_KBase_model (celawson87/reverseEcology): Exchange and demand reactions
Organism: an organism or community that the file does not name
67 reactions.

Boundary reactions, extracellular_0, both ways: H+; L-methionine R-oxide; Pb; L-alanylglycine; ala-L-Thr-L; ala-L-glu-L; Salicin; Cd2+; GLUM; D-Fructose; H2O; L-Glutamate; Na+; Cu2+; Glycerol-3-phosphate; D-Mannitol; Cys-Gly; NH3; Fe2+; Maltose; Nicotinamide ribonucleotide; Glycerol; Gly-Met; Phosphate; L-Methionine; Zn2+; ala-L-asp-L; Sucrose; Dulcose; Gly-Phe; Spermidine; D-Methionine; N-Acetyl-D-glucosamine; Gly-Cys; Ursin; Putrescine; Gly-Gln; Sorbitol; Mg; K+; D-Mannose; Gly-Tyr; Sulfate; fe3; Co2+; L-Methionine S-oxide; Cl-; Hg2+; Ala-Leu; Aminoethanol; gly-asp-L; D-Glucose; TRHL; gly-pro-L; H2S2O3; Gly-Leu; Mn2+; O2; gly-glu-L; Ala-Gln; met-L-ala-L; gly-asn-L; Ala-His; CO2.

Boundary reactions, cytosol_0, both ways: glycogen(n-1); S-Adenosyl-4-methylthio-2-oxobutanoate; Biomass.